# De Novo Triacylglycerol Biosynthesis TG(20:1(11Z)/24:0/18:2(9Z,12Z)) (PW137845)

Organism: Mus musculus
Category: Metabolic
Propagated by homology from PW023540

## Summary
A triglyceride (TG, triacylglycerol, TAG, or triacylglyceride) is an ester derived from glycerol and three fatty acids. Triglycerides are the main constituents of body fat in humans and other animals, as well as vegetable fat. They are also present in the blood to enable the bidirectional transference of adipose fat and blood glucose from the liver, and are a major component of human skin oils. (Wikipedia) De novo biosynthesis of triglycerides is also known as the phosphatidic acid pathway, and it is mainly associated with the liver and adipose tissue. All membrane-localized enzymes are coloured dark green in the image. First, dihydroxyacetone phosphate (or glycerone phosphate) from glycolysis is used by the cytosolic enzyme glycerol-3-phosphate dehydrogenase [NAD(+)] to synthesize sn-glycerol 3-phosphate. Second, the mitochondrial outer membrane enzyme glycerol-3-phosphate acyltransferase esterifies an acyl-group to the sn-1 position of sn-glycerol 3-phosphate to form 1-acyl-sn-glycerol 3-phosphate (lysophosphatidic acid or LPA). The next three steps are localized to the endoplasmic reticulum membrane. The enzyme 1-acyl-sn-glycerol-3-phosphate acyltransferase converts LPA into phosphatidic acid (1,2-diacyl-sn-glycerol 3-phosphate) by esterifying an acyl-group to the sn-2 position of the glycerol backbone. Next, magnesium-dependent phosphatidate phosphatase catalyzes the conversion of phosphatidic acid into diacylglycerol. Last, the enzyme diacylglycerol O-acyltransferase synthesizes triacylglycerol from diacylglycerol and a fatty acyl-CoA.

## Reactions among these elements
1. Dihydroxyacetone phosphate + NADH => Glycerol 3-phosphate + NAD; catalyst: Glycerol-3-phosphate dehydrogenase [NAD(+)], cytoplasmic (Gpd1)
2. Gondoyl-CoA + Glycerol 3-phosphate => Coenzyme A + LysoPA(20:1(11Z)/0:0); catalyst: Glycerol-3-phosphate acyltransferase (Gpam)
3. LysoPA(20:1(11Z)/0:0) + Tetracosanoyl-CoA   => Coenzyme A + PA(20:1(11Z)/24:0); catalyst: 1-Acyl-sn-glycerol-3-phosphate acyltransferase (Agpat2)
4. PA(20:1(11Z)/24:0) + Water => DG(20:1(11Z)/24:0/0:0) + Phosphate; catalyst: Phosphatidate phosphatase (Lpin1)
5. DG(20:1(11Z)/24:0/0:0) + Linoleoyl-CoA => TG(20:1(11Z)/24:0/18:2(9Z,12Z)) + Coenzyme A; catalyst: Diacylglycerol O-acyltransferase

## Proteins
Glycerol-3-phosphate dehydrogenase [NAD(+)], cytoplasmic (Gpd1, P13707); Glycerol-3-phosphate dehydrogenase [NAD(+)], cytoplasmic (Gpd1, Q5DTS5); Glycerol-3-phosphate acyltransferase; 1-acyl-sn-glycerol-3-phosphate acyltransferase

## Genes in the diagram
Gpam, Agpat1, Lpin1, Dgat1

## Metabolites
Coenzyme A; DG(20:1(11Z)/24:0/0:0); Dihydroxyacetone phosphate; Glycerol 3-phosphate; Gondoyl-CoA; Hydrogen Ion; Linoleoyl-CoA; LysoPA(20:1(11Z)/0:0); NAD; NADH; PA(20:1(11Z)/24:0); Phosphate; Tetracosanoyl-CoA  ; TG(20:1(11Z)/24:0/18:2(9Z,12Z)); Water